One subsystem of AGORA2 Escherichia coli KTE179, a genome-scale metabolic model of Escherichia coli KTE179, version 2.01: 86 reactions and 77 genes.

- 2,3-cyclic UMP(1-) + H2O → 3-UMP(2-) + H+ in the cytosol. 2,3-Cyclic UMP 3-nucleotidohydrolase (EC 3.1.4.16), encoded by WKW_RS01935.
- 2,3-Cyclic CMP + H2O → 3-cmp + H+ in the cytosol. 2,3-Cyclic CMP 3-nucleotidohydrolase (EC 3.1.4.16), encoded by WKW_RS01935.
- 2,3-Cyclic AMP + H2O → 3-AMP(2-) + H+ in the cytosol. 2,3-Cyclic AMP 3-nucleotidohydrolase (EC 3.1.4.16), encoded by WKW_RS01935.
- 2,3-Cyclic GMP + H2O → 3-GMP + H+ in the cytosol. 2,3-Cyclic GMP 3-nucleotidohydrolase (EC 3.1.4.16), encoded by WKW_RS01935.
- AMP + ATP ⇌ 2 ADP in the cytosol. Adenylate Kinase (EC 2.7.4.3), encoded by 1169403.3.506_17.peg.
- AMP + GTP ⇌ ADP + GDP in the cytosol. Adentylate Kinase (GTP) (EC 2.7.4.10, 2.7.4.4), encoded by 1169403.3.506_17.peg.
- ATP → 3,5-cyclic AMP(1-) + Diphosphate in the cytosol. Adenylate Cyclase (EC 4.6.1.1), encoded by (WKW_RS07965 or WKW_RS04250 or WP_000281691.1) or (WKW_RS07965 or WP_000281691.1 or WKW_RS04250).
- 3,5-cyclic AMP(1-) + H2O → AMP + H+ in the cytosol. 3, 5-Cyclic-Nucleotide Phosphodiesterase (EC 3.1.4.17, 3.1.4.53), encoded by WKW_RS00480 or WKW_RS08080.
- ADPribose + H2O → AMP + 2 H+ + alpha-D-Ribose 5-phosphate in the cytosol. ADPribose Diphosphatase (EC 3.6.1.13), encoded by WKW_RS08070 or WP_000917117.1.
- AMP + H2O → Adenine + alpha-D-Ribose 5-phosphate in the cytosol. AMP nucleosidase (EC 3.2.2.4), encoded by WP_001060232.1 or WKW_RS14370.
- Adenine + H2O + H+ → Hypoxanthine + Ammonium in the cytosol. adenine deaminase (EC 3.5.4.2), encoded by WKW_RS04865 or WP_001065732.1.
- H2O + Hypoxanthine + NAD+ → H+ + NADH + Xanthine in the cytosol. hypoxanthine dehydrogenase (EC 1.17.1.4), encoded by WKW_RS09135 or WKW_RS09130 or WKW_RS09125.
- phosphate + xanthosine ⇌ alpha-D-Ribose 1-phosphate + Xanthine in the cytosol. Purine-Nucleoside Phosphorylase (Xanthosine) (EC 2.4.2.-, 2.4.2.1), encoded by WKW_RS00885 or WKW_RS11670 or (WP_001622256.1 or WP_000224879.1).
- Adenosine + phosphate ⇌ Adenine + alpha-D-Ribose 1-phosphate in the cytosol. Purine-Nucleoside Phosphorylase (Adenosine) (EC 2.4.2.1), encoded by WKW_RS00885 or WKW_RS11670 or (WP_000224879.1 or WP_001622256.1).
- P(1),P(4)-bis(5-adenosyl) tetraphosphate(4-) + H2O → 2 ADP + 2 H+ in the cytosol. Ap4A hydrolase (EC 3.6.1.41), encoded by WKW_RS23730.
- H2O + adenosine 3,5-bismonophosphate(4-) → AMP + phosphate in the cytosol. 3, 5-Bisphosphate Nucleotidase (EC 3.1.3.7, 3.1.3.97), encoded by WKW_RS01930.
- 3,5-Cyclic nucleotide + H2O ⇌ Nucleoside 5-phosphate in the cytosol. 3,5-Cyclic-nucleotide 5-nucleotidohydrolase, encoded by WKW_RS00480 or WKW_RS08080.
- ATP + Cytidine → ADP + CMP + H+ in the cytosol. ATPcytidine 5-Phosphotransferase (EC 2.7.1.213, 2.7.1.48), encoded by WKW_RS13710 or WP_001295424.1 or (WKW_RS09505 or WP_000808350.1).
- Cytidine + GTP → CMP + GDP + H+ in the cytosol. cytidine kinase (GTP) (EC 2.7.1.213, 2.7.1.48), encoded by WKW_RS13710 or WP_001295424.1 or (WKW_RS09505 or WP_000808350.1).
- ATP + CMP ⇌ ADP + CDP in the cytosol. Cytidylate Kinase (CMP) (EC 2.7.4.14, 2.7.4.25), encoded by WP_000125016.1 or WKW_RS19250.
- AMP + CTP ⇌ ADP + CDP in the cytosol. adenylate kinase (CTP), encoded by 1169403.3.506_17.peg.
- ATP + CDP ⇌ ADP + CTP in the cytosol. Nucleoside-Diphosphate Kinase (ATP:CDP) (EC 2.7.4.6), encoded by WKW_RS11200 or WP_000963841.1.
- CTP + H2O + H+ → Ammonium + UTP in the cytosol. dCTP deaminase (EC 3.5.4.13), encoded by WKW_RS13715 or WP_001234777.1.
- ATP + Ammonium + UTP → ADP + CTP + 2 H+ + phosphate in the cytosol. CTP Synthase (NH3) (EC 6.3.4.2), encoded by WKW_RS09620 or (WKW_RS07445 or WP_000207671.1).
- CTP + Reduced thioredoxin → dCTP + H2O + Oxidized thioredoxin in the cytosol. ribonucleoside-triphosphate reductase (CTP) (EC 1.17.4.2), encoded by WKW_RS01835.
- AMP + dCTP ⇌ ADP + dCDP in the cytosol. adenylate kinase (dCTP), encoded by 1169403.3.506_17.peg.
- ATP + dCMP ⇌ ADP + dCDP in the cytosol. Cytidylate Kinase (dCMP) (EC 2.7.4.13, 2.7.4.14, 2.7.4.25), encoded by WP_000125016.1 or WKW_RS19250.
- ATP + dCDP ⇌ ADP + dCTP in the cytosol. Nucleoside-Diphosphate Kinase (ATP:dCDP) (EC 2.7.4.6), encoded by WKW_RS11200 or WP_000963841.1.
- dCTP + H2O + H+ → dUTP + Ammonium in the cytosol. dCTP deaminase (EC 3.5.4.13), encoded by WP_001234777.1 or WKW_RS13715.
- AMP + dUTP ⇌ ADP + dUDP in the cytosol. adenylate kinase (dUTP), encoded by 1169403.3.506_17.peg.
- ATP + dUDP ⇌ ADP + dUTP in the cytosol. Nucleoside-Diphosphate Kinase (ATP:dUDP) (EC 2.7.4.6), encoded by WKW_RS11200 or WP_000963841.1.
- ATP + dUMP ⇌ ADP + dUDP in the cytosol. ATP:dUMP Phosphotransferase (EC 3.2.1.18), encoded by WP_001295237.1 or WKW_RS05000 or WKW_RS02590.
- Cytidine + UTP → CMP + H+ + UDP in the cytosol. UTPcytidine 5-phosphotransferase (EC 2.7.1.48), encoded by WKW_RS13710 or WP_001295424.1 or (WP_000808350.1 or WKW_RS09505).
- ATP + UDP ⇌ ADP + UTP in the cytosol. Nucleoside-Diphosphate Kinase (ATP:UDP) (EC 2.7.4.6), encoded by 1169403.3.2683_16.peg.
- Reduced thioredoxin + UTP → dUTP + H2O + Oxidized thioredoxin in the cytosol. ribonucleoside-triphosphate reductase (UTP) (EC 1.17.4.2), encoded by WKW_RS01835.
- AMP + UTP ⇌ ADP + UDP in the cytosol. Uridine triphosphate:AMP phosphotransferase (EC 2.7.4.10), encoded by 1169403.3.506_17.peg.
- CDP + Reduced thioredoxin → dCDP + H2O + Oxidized thioredoxin in the cytosol. Ribonucleoside-Diphosphate Reductase (CDP) (EC 1.17.4.1), encoded by WKW_RS12695 or (WKW_RS10140 and WKW_RS10150 and WKW_RS10145) or WKW_RS12700.
- ATP + dGMP ⇌ ADP + dGDP in the cytosol. Deoxyguanylate Kinase (dGMP:ATP) (EC 2.7.4.12, 2.7.4.13, 2.7.4.8), encoded by (WKW_RS05000 or WP_001295237.1 or WKW_RS02590) or (WKW_RS02590 or WKW_RS05000 or WP_001295237.1).
- AMP + dGTP ⇌ ADP + dGDP in the cytosol. adenylate kinase (dGTP), encoded by 1169403.3.506_17.peg.
- ATP + dGDP ⇌ ADP + dGTP in the cytosol. Nucleoside-Diphosphate Kinase (ATP:dGDP) (EC 2.7.4.6), encoded by WKW_RS11200 or WP_000963841.1.
- dGTP + H2O → Deoxyguanosine + triphosphate(5-) in the cytosol. Nucleoside triphosphate tripolyhydrolase (EC 3.1.5.1), encoded by WP_000057086.1.
- AMP + triphosphate(5-) ⇌ ADP + Diphosphate in the cytosol. adenylate kinase (Inorganic triphosphate) (EC 2.7.4.3), encoded by WKW_RS21520 or WP_001331495.1.
- ATP + Deoxyuridine → ADP + dUMP + H+ in the cytosol. Deoxyuridine Kinase (ATP:Deoxyuridine) (EC 2.7.1.145, 2.7.1.21), encoded by (WP_000068076.1 or WKW_RS17755) or WP_001173653.1.
- dUMP + 5,10-Methylenetetrahydrofolate → 7,8-Dihydrofolate + dTMP in the cytosol. Thymidylate Synthase (EC 2.1.1.45), encoded by 1169403.3.3092_20.peg.
- ATP + dTMP → ADP + dTDP in the cytosol. DTMP Kinase (EC 2.7.4.12, 2.7.4.13, 2.7.4.9), encoded by WP_001257013.1 or WKW_RS18420.
- AMP + dTTP ⇌ ADP + dTDP in the cytosol. adenylate kinase (dTTP), encoded by 1169403.3.506_17.peg.
- ATP + dTDP ⇌ ADP + dTTP in the cytosol. Nucleoside-Diphosphate Kinase (ATP:dTDP) (EC 2.7.4.6), encoded by WKW_RS11200 or WP_000963841.1.
- Deoxyuridine + phosphate ⇌ 2-Deoxy-D-ribose 1-phosphate + uracil in the cytosol. Deoxyuridine Phosphorylase (EC 2.4.2.1, 2.4.2.2, 2.4.2.3, 2.4.2.4), encoded by WKW_RS00885 or (WP_000224879.1 or WP_001622256.1).
- Guanosine 3-diphosphate 5-triphosphate + H2O → H+ + phosphate + Guanosine 3,5-bis(diphosphate) in the cytosol. guanosine-5-triphosphate,3-diphosphate diphosphatase (EC 3.6.1.40), encoded by WP_001314257.1 or WKW_RS04385.
- H2O + Guanosine 3,5-bis(diphosphate) → GDP + Diphosphate in the cytosol. guanosine-3,5-bis(diphosphate) 3-diphosphatase (EC 3.1.7.2), encoded by WKW_RS04990 or WKW_RS09600.
- H2O + Inosine → Hypoxanthine + D-ribose in the cytosol. Inosine hydrolase (EC 3.2.2.8), encoded by WKW_RS13060 or WKW_RS00660.
- ATP + GDP ⇌ ADP + GTP in the cytosol. Nucleoside-Diphosphate Kinase (ATP:GDP) (EC 2.7.4.6), encoded by WKW_RS11200 or WP_000963841.1.
- ATP + dIDP ⇌ ADP + dITP(4-) in the cytosol. Nucleoside-Diphosphate Kinase (ATP:DIDP) (EC 2.7.4.6), encoded by WP_000963841.1.
- ATP + Nucleoside phosphate ⇌ ADP + Nucleoside diphosphate in the cytosol. ATP:nucleoside-phosphate phosphotransferase, encoded by WKW_RS02590 or WKW_RS05000 or WP_001295237.1.
- dAMP(2-) + H2O → 2-deoxyadenosine + phosphate in the cytosol. 5-Nucleotidase (dAMP) (EC 3.1.3.5, 3.1.3.89), encoded by WKW_RS03495 or WKW_RS03500 or WKW_RS21490 or WKW_RS03485.
- 2-deoxyadenosine + H2O + H+ → Deoxyinosine + Ammonium in the cytosol. Deoxyadenosine Deaminase (EC 3.5.4.4), encoded by WP_000567511.1 or WKW_RS16125.
- AMP + H2O → Adenosine + phosphate in the cytosol. 5-Nucleotidase (AMP) (EC 3.1.3.5), encoded by WKW_RS03485 or WKW_RS21490 or WKW_RS03500 or WKW_RS03495.
- Adenosine + ATP → ADP + AMP + H+ in the cytosol. Adenosine Kinase (EC 2.7.1.20, 2.7.1.74), encoded by WKW_RS23475 or WP_001269535.1.
- dGMP + H2O → Deoxyguanosine + phosphate in the cytosol. 5-Nucleotidase (dGMP) (EC 3.1.3.5, 3.1.3.89), encoded by WKW_RS03495 or WKW_RS03500 or WKW_RS21490 or WKW_RS03485.
- 3,5-cyclic GMP(1-) + H2O → GMP + H+ in the cytosol. 3, 5-Cyclic-Nucleotide Phosphodiesterase (EC 3.1.4.17, 3.1.4.35), encoded by WKW_RS00480 or WKW_RS08080.
- ATP + GMP ⇌ ADP + GDP in the cytosol. Guanylate Kinase (GMP:ATP) (EC 2.7.4.8), encoded by (WKW_RS02590 or WKW_RS05000 or WP_001295237.1) or (WKW_RS02590 or WP_001295237.1 or WKW_RS05000).
- dATP + GMP ⇌ dADP + GDP in the cytosol. guanylate kinase (GMPdATP) (EC 2.7.4.8), encoded by WP_001295237.1 or WKW_RS05000 or WKW_RS02590.
- AMP + dATP ⇌ ADP + dADP in the cytosol. adenylate kinase (dATP), encoded by 1169403.3.506_17.peg.
- ATP + dADP ⇌ ADP + dATP in the cytosol. Nucleoside-Diphosphate Kinase (ATP:dADP) (EC 2.7.4.6), encoded by WKW_RS11200 or WP_000963841.1.
- ATP + dAMP(2-) ⇌ ADP + dADP in the cytosol. ATP:AMP Phosphotransferase Ec:2.7.4.11, encoded by WP_001331495.1 or WKW_RS21520.
- GMP + 2 H+ + NADPH → IMP + NADP+ + Ammonium in the cytosol. GMP Reductase (EC 1.7.1.7), encoded by 1169403.3.92.peg.
- L-aspartate + GTP + IMP → N6-(1,2-Dicarboxyethyl)-AMP + GDP + 2 H+ + phosphate in the cytosol. Adenylosuccinate Synthase (EC 6.3.4.4), encoded by 1169403.3.4565.peg.
- H2O + IMP + NAD+ → H+ + NADH + Xanthosine 5-phosphate in the cytosol. IMP Dehydrogenase (EC 1.1.1.205), encoded by 1169403.3.2669_19.peg.
- ATP + L-glutamine + H2O + Xanthosine 5-phosphate → AMP + L-glutamate + GMP + 2 H+ + Diphosphate in the cytosol. GMP Synthase (EC 6.3.5.2), encoded by 1169403.3.2670_17.peg.
- GMP + H2O → Guanosine + phosphate in the cytosol. 5-Nucleotidase (GMP) (EC 3.1.3.5), encoded by WKW_RS03500 or WKW_RS21490 or WKW_RS03485 or WKW_RS03495.
- Guanosine + H2O → Guanine + D-ribose in the cytosol. Guanosine ribohydrolase (EC 3.2.2.1), encoded by WKW_RS00660 or WKW_RS13060.
- ATP + Guanosine → ADP + GMP + H+ in the cytosol. guanosine kinase (EC 2.7.1.73), encoded by WKW_RS21505.
- Guanosine + H2O + H+ ⇌ Ammonium + xanthosine in the cytosol. Guanosine Aminohydrolase (EC 3.5.4.15), encoded by WKW_RS13930.
- H2O + xanthosine → D-ribose + Xanthine in the cytosol. Xanthosine hydrolase (EC 3.2.2.8), encoded by WKW_RS00660 or WKW_RS13060.
- H2O + Xanthosine 5-phosphate → phosphate + xanthosine in the cytosol. 5-Nucleotidase (XMP) (EC 3.1.3.5), encoded by WKW_RS03485 or WKW_RS21490 or WKW_RS03500 or WKW_RS03495.
- ADP + Reduced thioredoxin → dADP + H2O + Oxidized thioredoxin in the cytosol. Ribonucleoside-Diphosphate Reductase (ADP) (EC 1.17.4.1), encoded by WKW_RS12695 or (WKW_RS10150 and WKW_RS10140 and WKW_RS10145) or WKW_RS12700.
- GDP + Reduced thioredoxin → dGDP + H2O + Oxidized thioredoxin in the cytosol. Ribonucleoside-Diphosphate Reductase (GDP) (EC 1.17.4.1), encoded by WKW_RS12695 or (WKW_RS10145 and WKW_RS10140 and WKW_RS10150) or WKW_RS12700.
- Reduced thioredoxin + UDP → dUDP + H2O + Oxidized thioredoxin in the cytosol. Ribonucleoside-Diphosphate Reductase (UDP) (EC 1.17.4.1), encoded by WKW_RS12695 or (WKW_RS10150 and WKW_RS10140 and WKW_RS10145) or WKW_RS12700.
- ATP + Reduced thioredoxin → dATP + H2O + Oxidized thioredoxin in the cytosol. ribonucleoside-triphosphate reductase (ATP) (EC 1.17.4.2), encoded by WKW_RS01835.
- GTP + Reduced thioredoxin → dGTP + H2O + Oxidized thioredoxin in the cytosol. ribonucleoside-triphosphate reductase (GTP) (EC 1.17.4.2), encoded by WKW_RS01835.
- ATP + H+ + sulfate → 5-adenylyl sulfate(2-) + Diphosphate in the cytosol. Sulfate Adenylyltransferase (EC 2.7.7.4), encoded by 1169403.3.2985_9.peg or 1169403.3.2986_10.peg.
- 5-adenylyl sulfate(2-) + ATP → ADP + H+ + Phosphoadenosine phosphosulfate in the cytosol. Adenylyl-Sulfate Kinase (EC 2.7.1.25), encoded by 1169403.3.2984.peg.
- ATP + Thymidine → ADP + dTMP + H+ in the cytosol. Thymidine Kinase (ATP:Thymidine) (EC 2.7.1.145, 2.7.1.21), encoded by (WKW_RS17755 or WP_000068076.1) or WP_001173653.1.
- ATP + UMP ⇌ ADP + UDP in the cytosol. UMP Kinase (EC 2.7.4.14, 2.7.4.22, 2.7.4.4), encoded by (WP_001331495.1 or WKW_RS21520) or (WKW_RS05000 or WP_001295237.1 or WKW_RS02590).
- Cytidine + ITP(3-) → CMP + H+ + IDP(3-) in the cytosol. ITPcytidine 5-phosphotransferase (EC 2.7.4.14), encoded by (WP_000125016.1 or WKW_RS19250) or (WP_000808350.1 or WKW_RS09505).
- ATP + IDP(3-) ⇌ ADP + ITP(3-) in the cytosol. Nucleoside-Diphosphate Kinase (ATP:IDP) (EC 2.7.4.6), encoded by WKW_RS11200 or WP_000963841.1.

Subsystem: Nucleotide interconversion